One subsystem of AU3 (SystemsBioinformatics/pub-data), a genome-scale metabolic model of Lactiplantibacillus plantarum WCFS1: 4 reactions and 1 gene.

1. Leucine transaminase, EC 2.6.1.42, 2.6.1.6, 2.6.1.67
   2-Oxoglutarate + L-Leucine <=> 4-Methyl-2-oxopentanoate + L-Glutamate  (cytosol)
   Genes: lp_2390

2. Leucine transaminase (irreversible), EC 2.6.1.42, 2.6.1.6, 2.6.1.67
   L-Glutamate + 4-Methyl-2-oxopentanoate => L-Leucine + 2-Oxoglutarate  (cytosol)
   Genes: lp_2390

3. Isoleucine transaminase, EC 2.6.1.42
   2-Oxoglutarate + L-Isoleucine <=> L-Glutamate + (S)-3-Methyl-2-oxopentanoate  (cytosol)
   Genes: lp_2390

4. Valine transaminase, EC 2.6.1.42, 2.6.1.6
   2-Oxoglutarate + L-Valine <=> 3-Methyl-2-oxobutanoate + L-Glutamate  (cytosol)
   Genes: lp_2390

Subsystem: map00966